Nitrotoluene degradation in Blautia sp. CAG:257 (metagenomic species pangenome msp_0052)
Subsystem of Gut microbiome atlas model msp_0052, a genome-scale metabolic model of Blautia sp. CAG:257 (metagenomic species pangenome msp_0052). It holds 3 reactions.
The model file names no subsystems; reactions are grouped by the subsystem or pathway that their identifiers have in BiGG, VMH, KEGG or MetaCyc, so a group may be only a fragment of its pathway.

- 2 NADPH + 2 H+ + Trinitrotoluene → H2O + 2 NADP + 4-Hydroxylamino-2,6-dinitrotoluene in the cytosol. rxn07804 (EC 1.-.-.-), no gene assigned.
- 2 NADH + 2 H+ + Trinitrotoluene → H2O + 2 NAD + 4-Hydroxylamino-2,6-dinitrotoluene in the cytosol. rxn07807 (EC 1.-.-.-), no gene assigned.
- 2 NADH + 2 H+ + Trinitrotoluene ⇌ H2O + 2 NAD + 2-Hydroxylamino-4,6-dinitrotoluene in the cytosol. rxn07832 (EC 1.-.-.-), no gene assigned.